Reactions with no subsystem in an organism or community that the file does not name (part 5 of 5)
Subsystem of model_updatedBiggDatabase (BioSystemsUM/bit-analysis), a genome-scale metabolic model of an organism or community that the file does not name. It holds 655 reactions and 480 genes.

- his L c L-Histidine + trnahis c TRNA(His) + atp c ATP C10H12N5O13P3 => amp c AMP C10H12N5O7P + ppi c Diphosphate + histrna c L-Histidyl-tRNA(His) in the cytosol. atp c+his L c+trnahis c→amp c+histrna c+ppi c (EC 6.1.1.21), encoded by NP_218360.
- fum c Fumarate + asp L c L-Aspartate => h c H+ + succ c Succinate + iasp c Iminoaspartate in the cytosol. asp L c+fum c→h c+iasp c+succ c, encoded by NP_217238 or NP_217592 or NP_216767 or NP_217694.
- iasp c Iminoaspartate + dhap c Dihydroxyacetone phosphate => pi c Phosphate + 2 h2o c H2O H2O + quln c Quinolinate in the cytosol. dhap c+iasp c→2.0h2o c+pi c+quln c (EC 2.5.1.72), encoded by NP_216566.
- fum c Fumarate + h2o c H2O H2O <=> mal L c L-Malate in the cytosol. fum c+h2o c⇌mal L c (EC 4.2.1.2), encoded by NP_218435.
- prpp c 5-Phospho-alpha-D-ribose 1-diphosphate + h2o c H2O H2O + gln L c L-Glutamine => glu L c L-Glutamate + ppi c Diphosphate + pram c 5-Phospho-beta-D-ribosylamine in the cytosol. gln L c+h2o c+prpp c→glu L c+ppi c+pram c (EC 2.4.2.14), encoded by NP_218155.
- chor c Chorismate + gln L c L-Glutamine => 4adcho c 4-amino-4-deoxychorismate + glu L c L-Glutamate in the cytosol. chor c+gln L c→4adcho c+glu L c (EC 2.6.1.85), encoded by NP_214993 or NP_215427.
- prlp c 5-[(5-phospho-1-deoxyribulos-1-ylamino)methylideneamino]-1-(5-phosphoribosyl)imidazole-4-carboxamide + gln L c L-Glutamine => aicar c 5-Amino-1-(5-Phospho-D-ribosyl)imidazole-4-carboxamide + h c H+ + glu L c L-Glutamate + eig3p c D-erythro-1-(Imidazol-4-yl)glycerol 3-phosphate in the cytosol. gln L c+prlp c→aicar c+eig3p c+glu L c+h c, encoded by NP_217263 or NP_216882 or (NP_217263 and NP_216882).
- eig3p c D-erythro-1-(Imidazol-4-yl)glycerol 3-phosphate => imacp c 3-(Imidazol-4-yl)-2-oxopropyl phosphate + h2o c H2O H2O in the cytosol. eig3p c→h2o c+imacp c (EC 4.2.1.19), encoded by NP_214596.
- atp c ATP C10H12N5O13P3 + h2o c H2O H2O + xmp c Xanthosine 5'-phosphate + gln L c L-Glutamine => amp c AMP C10H12N5O7P + 2 h c H+ + gmp c GMP C10H12N5O8P + glu L c L-Glutamate + ppi c Diphosphate in the cytosol. atp c+gln L c+h2o c+xmp c→amp c+glu L c+gmp c+2.0h c+ppi c (EC 6.3.5.2), encoded by NP_215351.
- cobya c Cobyrinate + 2 atp c ATP C10H12N5O13P3 + h2o c H2O H2O + 2 gln L c L-Glutamine => 2 adp c ADP C10H12N5O10P2 + h c H+ + co2dam c Cob(II)yrinate a,c diamide + 2 glu L c L-Glutamate + ppi c Diphosphate in the cytosol. 2.0atp c+2.0gln L c+h2o c+cobya c→2.0adp c+2.0glu L c+h c+ppi c+co2dam c, encoded by NP_215519.
- hisp c L-Histidinol phosphate + h2o c H2O H2O => pi c Phosphate + histd c L-Histidinol in the cytosol. h2o c+hisp c→histd c+pi c (EC 3.1.3.15), encoded by NP_215973 or NP_215845.
- chor c Chorismate + nh3 c Ammonia => anth c Anthranilate + pyr c Pyruvate + h2o c H2O H2O in the cytosol. chor c+nh3 c→anth c+h2o c+pyr c, encoded by NP_215650 and NP_215427.
- uppg3 c Uroporphyrinogen III + 2 amet c S-Adenosyl-L-methionine => 2 ahcys c S-Adenosyl-L-homocysteine + h c H+ + dscl c Dihydrosirohydrochlorin in the cytosol. 2.0amet c+uppg3 c→2.0ahcys c+dscl c+h c (EC 2.1.1.107), encoded by NP_215997.
- pre4 c Precorrin 4 + amet c S-Adenosyl-L-methionine => ahcys c S-Adenosyl-L-homocysteine + h c H+ + pre5 c Precorrin 5 in the cytosol. amet c+pre4 c→ahcys c+h c+pre5 c (EC 2.1.1.133), encoded by NP_215997.
- dtbt c Dethiobiotin + amet c S-Adenosyl-L-methionine + s c Sulfur => h c H+ + btn c Biotin + met L c L-Methionine + dad 5 c 5'-Deoxyadenosine in the cytosol. amet c+dtbt c+s c→btn c+dad 5 c+h c+met L c (EC 2.8.1.6), encoded by YP_177692.
- air c 5-amino-1-(5-phospho-D-ribosyl)imidazole + amet c S-Adenosyl-L-methionine => co c Carbon monoxide + for c Formate + 4a2mpmpmd c 4-Amino-2-methyl-5-phosphomethylpyrimidine + h c H+ + met L c L-Methionine + dad 5 c 5'-Deoxyadenosine in the cytosol. air c+amet c→dad 5 c+for c+h c+met L c+co c+4a2mpmpmd c, encoded by NP_214519.
- 2dmmql8 c 2-Demethylmenaquinol 8 + amet c S-Adenosyl-L-methionine => ahcys c S-Adenosyl-L-homocysteine + mql8 c Menaquinol 8 + h c H+ in the cytosol. 2dmmql8 c+amet c→ahcys c+h c+mql8 c (EC 2.1.1.163), encoded by NP_216920.
- tyr L c L-Tyrosine + nadph c Nicotinamide adenine dinucleotide phosphate - reduced + amet c S-Adenosyl-L-methionine => h c H+ + nadp c Nicotinamide adenine dinucleotide phosphate + dhgly c Dehydroglycine + met L c L-Methionine + 4crsol c P-Cresol + dad 5 c 5'-Deoxyadenosine in the cytosol. amet c+nadph c+tyr L c→4crsol c+dad 5 c+dhgly c+h c+met L c+nadp c (EC 4.1.99.19), encoded by NP_218423.
- amet c S-Adenosyl-L-methionine + copre4 c Cobalt-precorrin 4 => ahcys c S-Adenosyl-L-homocysteine + h c H+ + copre5 c Cobalt-precorrin 5 in the cytosol. amet c+copre4 c→ahcys c+h c+copre5 c (EC 2.1.1.133), encoded by NP_215997.
- dmtphllqne c Demethylphylloquinone + amet c S-Adenosyl-L-methionine => ahcys c S-Adenosyl-L-homocysteine + h c H+ + phllqne c Phylloquinone in the cytosol. amet c+dmtphllqne c→ahcys c+h c+phllqne c (EC 2.1.1.163), encoded by NP_216920.
- pre6b c Precorrin 6B + 2 amet c S-Adenosyl-L-methionine => 2 ahcys c S-Adenosyl-L-homocysteine + 2 h c H+ + co2 c CO2 CO2 + pre8 c Precorrin 8 in the cytosol. 2.0amet c+pre6b c→2.0ahcys c+co2 c+2.0h c+pre8 c (EC 2.1.1.132), encoded by NP_217405.
- imgly c Iminoglycine + h2o c H2O H2O => glx c Glyoxylate + nh4 c Ammonium in the cytosol. h2o c+imgly c→glx c+nh4 c, encoded by NP_216533.
- frdp c Farnesyl diphosphate + 5 ipdp c Isopentenyl diphosphate => 5 ppi c Diphosphate + octdp c All-trans-Octaprenyl diphosphate in the cytosol. frdp c+5.0ipdp c→octdp c+5.0ppi c (EC 2.5.1.90), encoded by NP_214847 or NP_217610 or NP_215341 or NP_216091.
- grdp c Geranyl diphosphate + 7 ipdp c Isopentenyl diphosphate => npdp c All-trans-Nonaprenyl diphosphate + 7 ppi c Diphosphate in the cytosol. grdp c+7.0ipdp c→7.0ppi c+npdp c, encoded by NP_214847 or NP_215341.
- frdp c Farnesyl diphosphate + 7 ipdp c Isopentenyl diphosphate => 7 ppi c Diphosphate + decdp c All trans Decaprenyl diphosphate in the cytosol. frdp c+7.0ipdp c→7.0ppi c+decdp c (EC 2.5.1.91), encoded by NP_217847 or NP_214978.
- cdpdhdec9eg c CDP-1,2-dihexadec-9-enoylglycerol + glyc3p c Glycerol 3-phosphate => h c H+ + cmp c CMP C9H12N3O8P + pgp161 c Phosphatidylglycerophosphate (dihexadec-9-enoyl, n-C16:1) in the cytosol. cdpdhdec9eg c+glyc3p c→cmp c+h c+pgp161 c (EC 2.7.8.5), encoded by NP_216779.
- glyc3p c Glycerol 3-phosphate + cdpdtdec7eg c CDP-1,2-ditetradec-7-enoylglycerol => h c H+ + cmp c CMP C9H12N3O8P + pgp141 c Phosphatidylglycerophosphate (ditetradec-7-enoyl, n-C14:1) in the cytosol. cdpdtdec7eg c+glyc3p c→cmp c+h c+pgp141 c, encoded by NP_216779.
- cdpdtdecg c CDP-1,2-ditetradecanoylglycerol + glyc3p c Glycerol 3-phosphate => h c H+ + cmp c CMP C9H12N3O8P + pgp140 c Phosphatidylglycerophosphate (ditetradecanoyl, n-C14:0) in the cytosol. cdpdtdecg c+glyc3p c→cmp c+h c+pgp140 c, encoded by NP_216779.
- glyc3p c Glycerol 3-phosphate + cdpdodec11eg c CDP-1,2-dioctadec-11-enoylglycerol => pgp181 c Phosphatidylglycerophosphate (dioctadec-11-enoyl, n-C18:1) + h c H+ + cmp c CMP C9H12N3O8P in the cytosol. cdpdodec11eg c+glyc3p c→cmp c+h c+pgp181 c (EC 2.7.8.5), encoded by NP_216779.
- glyc3p c Glycerol 3-phosphate + cdpdodecg c CDP-1,2-dioctadecanoylglycerol => h c H+ + cmp c CMP C9H12N3O8P + pgp180 c Phosphatidylglycerophosphate (dioctadecanoyl, n-C18:0) in the cytosol. cdpdodecg c+glyc3p c→cmp c+h c+pgp180 c (EC 2.7.8.5), encoded by NP_216779.
- ind c Indole + ser L c L-Serine <=> trp L c L-Tryptophan + h2o c H2O H2O in the cytosol. ser L c+ind c⇌h2o c+trp L c, encoded by NP_214915 and NP_216762.
- trp L c L-Tryptophan + atp c ATP C10H12N5O13P3 + trnatrp c TRNA(Trp) => amp c AMP C10H12N5O7P + ppi c Diphosphate + trptrna c L-Tryptophanyl-tRNA(Trp) in the cytosol. atp c+trnatrp c+trp L c→amp c+ppi c+trptrna c (EC 6.1.1.2), encoded by NP_216295.
- 3ig3p c C'-(3-Indolyl)-glycerol 3-phosphate => ind c Indole + g3p c Glyceraldehyde 3-phosphate in the cytosol. 3ig3p c→g3p c+ind c, encoded by NP_214915 and NP_216762.
- 3ig3p c C'-(3-Indolyl)-glycerol 3-phosphate => g3p c Glyceraldehyde 3-phosphate + indole c Indole in the cytosol. 3ig3p c→g3p c+indole c (EC 4.1.2.8, 4.2.1.20), encoded by NP_214915 and NP_216762.
- indole c Indole + ser L c L-Serine => trp L c L-Tryptophan + h2o c H2O H2O in the cytosol. indole c+ser L c→h2o c+trp L c (EC 4.2.1.122, 4.2.1.20), encoded by NP_214915 and NP_216762.
- skm c Shikimate + atp c ATP C10H12N5O13P3 => adp c ADP C10H12N5O10P2 + h c H+ + skm5p c Shikimate 5-phosphate in the cytosol. atp c+skm c→adp c+h c+skm5p c (EC 2.7.1.71), encoded by NP_216716.
- nadph c Nicotinamide adenine dinucleotide phosphate - reduced + 2mecdp c 2-C-methyl-D-erythritol 2,4-cyclodiphosphate => nadp c Nicotinamide adenine dinucleotide phosphate + h2mb4p c 1-hydroxy-2-methyl-2-(E)-butenyl 4-diphosphate + h2o c H2O H2O in the cytosol. 2mecdp c+nadph c→h2mb4p c+h2o c+nadp c, encoded by NP_217317.
- nadph c Nicotinamide adenine dinucleotide phosphate - reduced + selcys c Selenocysteine => nadp c Nicotinamide adenine dinucleotide phosphate + seln c Selenide + ala L c L-Alanine in the cytosol. nadph c+selcys c→ala L c+nadp c+seln c, encoded by NP_217988.
- nadph c Nicotinamide adenine dinucleotide phosphate - reduced + fol c Folate => nadp c Nicotinamide adenine dinucleotide phosphate + dhf c 7,8-Dihydrofolate in the cytosol. nadph c+fol c→dhf c+nadp c (EC 1.5.1.3), encoded by NP_216383.
- phitcoa c E-Phenylitaconyl-CoA + h2o c H2O H2O <=> hmpscoa c (Hydroxymethylphenyl)succinyl-CoA in the cytosol. h2o c+phitcoa c⇌hmpscoa c, encoded by YP_177661 or NP_214607 or NP_217983 or YP_007412423 or NP_218010 or YP_177800 or NP_215197.
- ura c Uracil + prpp c 5-Phospho-alpha-D-ribose 1-diphosphate => ppi c Diphosphate + ump c UMP C9H11N2O9P in the cytosol. prpp c+ura c→ppi c+ump c (EC 2.4.2.9), encoded by NP_217748 or NP_215703.
- s7p c Sedoheptulose 7-phosphate => gmhep7p c D-Glycero-D-manno-heptose 7-phosphate in the cytosol. s7p c→gmhep7p c (EC 5.3.1.28), encoded by NP_216391.
- s7p c Sedoheptulose 7-phosphate + atp c ATP C10H12N5O13P3 => adp c ADP C10H12N5O10P2 + h c H+ + s17bp c Sedoheptulose 1,7-bisphosphate in the cytosol. atp c+s7p c→adp c+h c+s17bp c (EC 2.7.1.11), encoded by NP_215315.
- s17bp c Sedoheptulose 1,7-bisphosphate + h2o c H2O H2O => pi c Phosphate + s7p c Sedoheptulose 7-phosphate in the cytosol. h2o c+s17bp c→pi c+s7p c (EC 3.1.3.11, 3.1.3.37), encoded by NP_214597.
- pheme c Protoheme C34H30FeN4O4 + frdp c Farnesyl diphosphate + h2o c H2O H2O => hemeO c Heme O C49H56FeN4O5 + ppi c Diphosphate in the cytosol. frdp c+h2o c+pheme c→hemeO c+ppi c, encoded by NP_215610.
- 4gudbd_c_4 Guanidinobutanamide C5H13N4O + h2o c H2O H2O => h c H+ + 4gudbutn_c_4 Guanidinobutanoate C5H11N3O2 + nh3 c Ammonia in the cytosol. h2o c+4gudbd c→h c+4gudbutn c+nh3 c, encoded by NP_215598 or NP_214742 or YP_177932 or NP_217650.
- malttrtre c Maltotriosyltrehalose + h2o c H2O H2O => malttr c Maltotriose C18H32O16 + tre c Trehalose in the cytosol. h2o c+malttrtre c→malttr c+tre c, encoded by NP_216060.
- hdcoa c Hexadecenoyl-CoA (n-C16:1CoA) => hdd2coa c Trans-Hexadec-2-enoyl-CoA in the cytosol. hdcoa c→hdd2coa c (EC 5.3.3.8), encoded by YP_177661 or NP_214701 or NP_215390 or NP_217983 or NP_218010 or YP_177800 or NP_217736 or NP_215197 or NP_216190 or NP_214607 or YP_177941 or NP_216115 or YP_177758 or NP_215530 or NP_216527.
- 23dhmb c (R)-2,3-Dihydroxy-3-methylbutanoate => 3mob c 3-Methyl-2-oxobutanoate + h2o c H2O H2O in the cytosol. 23dhmb c→3mob c+h2o c (EC 4.2.1.9), encoded by NP_214943.
- 2 ggdp c Geranylgeranyl diphosphate C20H33O7P2 => prephytedp c Prephytoene diphosphate + ppi c Diphosphate in the cytosol. 2.0ggdp c→ppi c+prephytedp c (EC 2.5.1.32, 2.5.1.99), encoded by YP_177710.
- prephytedp c Prephytoene diphosphate => ppi c Diphosphate + phyto c All-trans-Phytoene in the cytosol. prephytedp c→ppi c+phyto c, encoded by YP_177710.
- prephytedp c Prephytoene diphosphate => phytoe c All-trans-Phytoene + ppi c Diphosphate in the cytosol. prephytedp c→ppi c+phytoe c, encoded by YP_177710.
- didp c DIDP; 2'-deoxyinosine-5'-diphosphate(3-) + atp c ATP C10H12N5O13P3 <=> ditp c DITP(4-) + adp c ADP C10H12N5O10P2 in the cytosol. atp c+didp c⇌adp c+ditp c (EC 2.7.4.6), encoded by NP_215477.
- ditp c DITP(4-) + h2o c H2O H2O => h c H+ + dimp c DIMP C10H12N4O7P + ppi c Diphosphate in the cytosol. ditp c+h2o c→dimp c+h c+ppi c (EC 3.6.1.66), encoded by NP_217543.
- udpsq c UDP-6-sulfoquinovose + 12dgr160 c 1,2-Diacyl-sn-glycerol (dihexadecanoyl, n-C16:0) + h2o c H2O H2O => h c H+ + udp c UDP C9H11N2O12P2 + sqdg160 c Sulfoquinovosyldiacylglycerol (n-C16 0) in the cytosol. 12dgr160 c+h2o c+udpsq c→h c+udp c+sqdg160 c, encoded by NP_216032.
- trnaval c TRNA(Val) + val L c L-Valine + atp c ATP C10H12N5O13P3 => amp c AMP C10H12N5O7P + valtrna c L-Valyl-tRNA(Val) + ppi c Diphosphate in the cytosol. atp c+trnaval c+val L c→amp c+ppi c+valtrna c (EC 6.1.1.9), encoded by NP_217532.
- r1p c Alpha-D-Ribose 1-phosphate <=> r5p c Alpha-D-Ribose 5-phosphate in the cytosol. r1p c⇌r5p c (EC 5.4.2.7, 5.4.2.2), encoded by NP_215404 or NP_217654 or NP_217856 or NP_217356.
- r5p c Alpha-D-Ribose 5-phosphate <=> ru5p D c D-Ribulose 5-phosphate in the cytosol. r5p c⇌ru5p D c (EC 5.3.1.6), encoded by NP_215557.
- ru5p D c D-Ribulose 5-phosphate => for c Formate + h c H+ + db4p c 3,4-dihydroxy-2-butanone 4-phosphate in the cytosol. ru5p D c→db4p c+for c+h c (EC 4.1.99.12), encoded by NP_215411 or NP_215917.
- db4p c 3,4-dihydroxy-2-butanone 4-phosphate + 4r5au c 4-(1-D-Ribitylamino)-5-aminouracil => pi c Phosphate + dmlz c 6,7-Dimethyl-8-(1-D-ribityl)lumazine + 2 h2o c H2O H2O in the cytosol. 4r5au c+db4p c→dmlz c+2.0h2o c+pi c (EC 2.5.1.78, 2.5.1.9), encoded by NP_217023 and NP_218438.
- 2 dmlz c 6,7-Dimethyl-8-(1-D-ribityl)lumazine => ribflv c Riboflavin C17H20N4O6 + 4r5au c 4-(1-D-Ribitylamino)-5-aminouracil in the cytosol. 2.0dmlz c→4r5au c+ribflv c (EC 2.5.1.9), encoded by NP_217023 or (NP_217023 and NP_218438).
- ribflv c Riboflavin C17H20N4O6 + atp c ATP C10H12N5O13P3 => adp c ADP C10H12N5O10P2 + h c H+ + fmn c FMN C17H19N4O9P in the cytosol. atp c+ribflv c→adp c+fmn c+h c (EC 2.7.1.26), encoded by NP_215702.
- ru5p D c D-Ribulose 5-phosphate <=> xu5p D c D-Xylulose 5-phosphate in the cytosol. ru5p D c⇌xu5p D c (EC 5.1.3.1), encoded by NP_215271.
- atp c ATP C10H12N5O13P3 + tag6p D c D-Tagatose 6-phosphate => adp c ADP C10H12N5O10P2 + h c H+ + tagdp D c D-Tagatose 1,6-biphosphate in the cytosol. atp c+tag6p D c→adp c+h c+tagdp D c (EC 2.7.1.11, 2.7.1.144, 2.7.1.56), encoded by NP_215315.
- amp c AMP C10H12N5O7P + gtp c GTP C10H12N5O14P3 <=> adp c ADP C10H12N5O10P2 + gdp c GDP C10H12N5O11P2 in the cytosol. amp c+gtp c⇌adp c+gdp c (EC 2.7.4.4, 2.7.4.10), encoded by NP_216374.
- 4abz c 4-Aminobenzoate + 2ahhmd c 2 Amino 4 hydroxy 6 hydroxymethyl 7 8 dihydropteridine diphosphate C7H8N5O8P2 => dhpt c Dihydropteroate + ppi c Diphosphate in the cytosol. 4abz c+2ahhmd c→dhpt c+ppi c (EC 2.5.1.15), encoded by NP_216046 or NP_215370.
- glc D c D-Glucose + atp c ATP C10H12N5O13P3 => adp c ADP C10H12N5O10P2 + h c H+ + g6p c D-Glucose 6-phosphate in the cytosol. atp c+glc D c→adp c+g6p c+h c (EC 2.7.1.2, 2.7.1.1), encoded by NP_217415.
- xtp c XTP + h2o c H2O H2O => h c H+ + ppi c Diphosphate + xmp c Xanthosine 5'-phosphate in the cytosol. h2o c+xtp c→h c+ppi c+xmp c (EC 3.6.1.66), encoded by NP_217543.
- trnatyr c TRNA(Tyr) + tyr L c L-Tyrosine + atp c ATP C10H12N5O13P3 => amp c AMP C10H12N5O7P + tyrtrna c L-Tyrosyl-tRNA(Tyr) + ppi c Diphosphate in the cytosol. atp c+trnatyr c+tyr L c→amp c+ppi c+tyrtrna c (EC 6.1.1.1), encoded by NP_216866.
- udcpdp p Undecaprenyl diphosphate + h2o p H2O H2O => h p H+ + udcpp p Undecaprenyl phosphate + pi p Phosphate in the periplasm. h2o p+udcpdp p→h p+pi p+udcpp p, encoded by NP_216301.
- 12dgr161 c 1,2-Diacyl-sn-glycerol (dihexadec-9-enoyl, n-C16:1) + udpsq c UDP-6-sulfoquinovose + h2o c H2O H2O => h c H+ + sqdg161 c Sulfoquinovosyldiacylglycerol (n-C16 1) + udp c UDP C9H11N2O12P2 in the cytosol. 12dgr161 c+h2o c+udpsq c→h c+udp c+sqdg161 c, encoded by NP_216032.
- dtdp c DTDP C10H13N2O11P2 + atp c ATP C10H12N5O13P3 <=> adp c ADP C10H12N5O10P2 + dttp c DTTP C10H13N2O14P3 in the cytosol. atp c+dtdp c⇌adp c+dttp c (EC 2.7.4.6), encoded by NP_215477.
- 25dhpp c 2 5 Diamino 6 hydroxy 4 5 phosphoribosylamino pyrimidine C9H14N5O8P + h2o c H2O H2O => h c H+ + 5apru c 5-Amino-6-(5'-phosphoribosylamino)uracil + nh3 c Ammonia in the cytosol. h2o c+25dhpp c→5apru c+h c+nh3 c, encoded by YP_177990.
- h2o c H2O H2O + gtp c GTP C10H12N5O14P3 => for c Formate + h c H+ + ahdt c 2-Amino-4-hydroxy-6-(erythro-1,2,3-trihydroxypropyl)dihydropteridine triphosphate in the cytosol. gtp c+h2o c→ahdt c+for c+h c (EC 3.5.4.16), encoded by NP_215173.
- ahdt c 2-Amino-4-hydroxy-6-(erythro-1,2,3-trihydroxypropyl)dihydropteridine triphosphate + h2o c H2O H2O => h c H+ + ppi c Diphosphate + dhpmp c Dihydroneopterin monophosphate in the cytosol. ahdt c+h2o c→dhpmp c+h c+ppi c (EC 3.6.1.67), encoded by NP_216848.
- h2o c H2O H2O + dhpmp c Dihydroneopterin monophosphate => pi c Phosphate + dhnpt c Dihydroneopterin in the cytosol. dhpmp c+h2o c→dhnpt c+pi c, encoded by NP_216848.
- murein5p5p5p p Three linked disacharide pentapeptide murein units (uncrosslinked, middle of chain) => 2 ala D p D-Alanine + murein5px4px4p p Three disacharide linked murein units (pentapeptide crosslinked tetrapeptide (A2pm->D-ala) tetrapeptide corsslinked tetrapeptide (A2pm->D-ala)) (middle of chain) in the periplasm. murein5p5p5p p→2.0ala D p+murein5px4px4p p, encoded by NP_217351.
- malttre c Maltosyltrehalose + h2o c H2O H2O => tre c Trehalose + malt c Maltose C12H22O11 in the cytosol. h2o c+malttre c→malt c+tre c, encoded by NP_216060.
- asp L c L-Aspartate => fum c Fumarate + nh4 c Ammonium in the cytosol. asp L c→fum c+nh4 c (EC 4.3.1.1), encoded by NP_218435.
- udpsq c UDP-6-sulfoquinovose + 12dgr184 6 9 12 15 c 1,2-Diacyl-sn-glycerol (dioctadec-6-9-12-15-tetraenoyl, n-C18 4) + h2o c H2O H2O => h c H+ + sqdg184 6 9 12 15 c Sulfoquinovosyldiacylglycerol (n-C18 4) + udp c UDP C9H11N2O12P2 in the cytosol. h2o c+12dgr184 6 9 12 15 c+udpsq c→h c+udp c+sqdg184 6 9 12 15 c, encoded by NP_216032.
- gdp c GDP C10H12N5O11P2 + atp c ATP C10H12N5O13P3 <=> adp c ADP C10H12N5O10P2 + gtp c GTP C10H12N5O14P3 in the cytosol. atp c+gdp c⇌adp c+gtp c (EC 2.7.4.6), encoded by NP_215477.
- mi3p D c 1D-myo-Inositol 3-phosphate + h2o c H2O H2O => pi c Phosphate + inost c Myo-Inositol in the cytosol. h2o c+mi3p D c→inost c+pi c (EC 3.1.3.25), encoded by NP_215973 or NP_215845.
- asp L c L-Aspartate + h2o c H2O H2O + o2 c O2 O2 => h2o2 c Hydrogen peroxide + h c H+ + oaa c Oxaloacetate + nh3 c Ammonia in the cytosol. asp L c+h2o c+o2 c→h c+h2o2 c+oaa c+nh3 c, encoded by NP_217238 or NP_217592 or NP_216767 or NP_217694.
- odecoa c Octadecenoyl-CoA (n-C18:1CoA) => od2coa c Trans-Octadec-2-enoyl-CoA in the cytosol. odecoa c→od2coa c (EC 5.3.3.8), encoded by YP_177661 or NP_214701 or NP_215390 or NP_217983 or NP_218010 or YP_177800 or NP_217736 or NP_215197 or NP_216190 or NP_214607 or YP_177941 or NP_216115 or YP_177758 or NP_215530 or NP_216527.
- man c D-Mannose + atp c ATP C10H12N5O13P3 => adp c ADP C10H12N5O10P2 + h c H+ + man6p c D-Mannose 6-phosphate in the cytosol. atp c+man c→adp c+h c+man6p c (EC 2.7.1.1, 2.7.1.7), encoded by NP_217415.
- man1p c D-Mannose 1-phosphate <=> man6p c D-Mannose 6-phosphate in the cytosol. man1p c⇌man6p c (EC 5.4.2.8), encoded by NP_215404 or NP_217654 or NP_217856 or NP_217356.
- udpsq c UDP-6-sulfoquinovose + 12dgr182 9 12 c 1,2-Diacyl-sn-glycerol (dioctadec-9-12-dienoyl, n-C18 2) + h2o c H2O H2O => h c H+ + sqdg182 9 12 c Sulfoquinovosyldiacylglycerol (n-C18 2) + udp c UDP C9H11N2O12P2 in the cytosol. h2o c+12dgr182 9 12 c+udpsq c→h c+udp c+sqdg182 9 12 c, encoded by NP_216032.
- murein5p5p p Two linked disacharide pentapeptide murein units (uncrosslinked, middle of chain) => ala D p D-Alanine + murein5px4p p Two disacharide linked murein units, pentapeptide crosslinked tetrapeptide (A2pm->D-ala) (middle of chain) in the periplasm. murein5p5p p→ala D p+murein5px4p p, encoded by NP_217351.
- trnaasp c TRNA(Asp) + asp L c L-Aspartate + atp c ATP C10H12N5O13P3 => amp c AMP C10H12N5O7P + asptrna c L-Aspartyl-tRNA(Asp) + ppi c Diphosphate in the cytosol. asp L c+atp c+trnaasp c→amp c+asptrna c+ppi c (EC 6.1.1.12, 6.1.1.23), encoded by YP_177783.
- cyst L c L-Cystathionine + h2o c H2O H2O => hcys L c L-Homocysteine + pyr c Pyruvate + nh4 c Ammonium in the cytosol. cyst L c+h2o c→hcys L c+nh4 c+pyr c (EC 4.4.1.8), encoded by NP_217866 or NP_217910 or NP_218225.
- 6hmhptpp c 6-hydroxymethyl-dihydropterin pyrophosphate + 4abz c 4-Aminobenzoate => dhpt c Dihydropteroate + ppi c Diphosphate in the cytosol. 4abz c+6hmhptpp c→dhpt c+ppi c (EC 2.5.1.15), encoded by NP_216046 or NP_215370.
- h2o c H2O H2O + gtp c GTP C10H12N5O14P3 => pi c Phosphate + gdp c GDP C10H12N5O11P2 + h c H+ in the cytosol. gtp c+h2o c→gdp c+h c+pi c (EC 3.6.1.15, 3.6.1.5, 3.6.5.6, 3.6.5.5, 3.6.5.4, 3.6.5.3, 3.6.5.2, 3.6.5.1), encoded by NP_216876 and NP_215992 and NP_217543 and YP_177757.
- 2mcacn c Cis-2-Methylaconitate + h2o c H2O H2O => micit c Methylisocitrate in the cytosol. 2mcacn c+h2o c→micit c (EC 4.2.1.99), encoded by NP_216135.
- udpsq c UDP-6-sulfoquinovose + 12dgr183 6 9 12 c 1,2-Diacyl-sn-glycerol (dioctadec-6-9-12-trienoyl, n-C18 3) + h2o c H2O H2O => h c H+ + sqdg183 6 9 12 c Sulfoquinovosyldiacylglycerol (n-C18 3) + udp c UDP C9H11N2O12P2 in the cytosol. h2o c+12dgr183 6 9 12 c+udpsq c→h c+udp c+sqdg183 6 9 12 c, encoded by NP_216032.
- fpram c 2-(Formamido)-N1-(5-phospho-D-ribosyl)acetamidine + atp c ATP C10H12N5O13P3 => pi c Phosphate + adp c ADP C10H12N5O10P2 + 2 h c H+ + air c 5-amino-1-(5-phospho-D-ribosyl)imidazole in the cytosol. atp c+fpram c→adp c+air c+2.0h c+pi c (EC 6.3.3.1), encoded by NP_215576.
- air c 5-amino-1-(5-phospho-D-ribosyl)imidazole => pi c Phosphate + for c Formate + 5hbzid c 5-hydroxybenzimidazole + nh4 c Ammonium in the cytosol. air c→for c+nh4 c+pi c+5hbzid c, encoded by NP_214519.
- amp c AMP C10H12N5O7P + atp c ATP C10H12N5O13P3 <=> 2 adp c ADP C10H12N5O10P2 in the cytosol. amp c+atp c⇌2.0adp c (EC 2.7.4.3), encoded by NP_216374.
- 3c2hmp c 3-Carboxy-2-hydroxy-4-methylpentanoate <=> 2ippm c 2-Isopropylmaleate + h2o c H2O H2O in the cytosol. 3c2hmp c⇌2ippm c+h2o c (EC 4.2.1.33), encoded by NP_215817 and NP_216406.
- 2ippm c 2-Isopropylmaleate + h2o c H2O H2O <=> 3c3hmp c 3-Carboxy-3-hydroxy-4-methylpentanoate in the cytosol. 2ippm c+h2o c⇌3c3hmp c (EC 4.2.1.33), encoded by NP_215817 and NP_216406.
- nmn c NMN C11H14N2O8P + h2o c H2O H2O => nicrnt c Nicotinate D-ribonucleotide + nh4 c Ammonium in the cytosol. h2o c+nmn c→nh4 c+nicrnt c (EC 3.5.1.42), encoded by NP_214876.
- o2 c O2 O2 + caro c Beta-Carotene => echin c Echinenone + h2o c H2O H2O in the cytosol. o2 c+caro c→h2o c+echin c, encoded by NP_215591 or NP_216211.
- atp c ATP C10H12N5O13P3 + gtp c GTP C10H12N5O14P3 => amp c AMP C10H12N5O7P + gdptp c Guanosine 3'-diphosphate 5'-triphosphate + h c H+ in the cytosol. atp c+gtp c→amp c+gdptp c+h c (EC 2.7.6.5), encoded by NP_218307.
- prfp c 1-(5-Phosphoribosyl)-5-[(5-phosphoribosylamino)methylideneamino]imidazole-4-carboxamide <=> prlp c 5-[(5-phospho-1-deoxyribulos-1-ylamino)methylideneamino]-1-(5-phosphoribosyl)imidazole-4-carboxamide in the cytosol. prfp c⇌prlp c (EC 5.3.1.16), encoded by NP_218060.
- iad_c_Indole 3 acetamide C10H10N2O + h2o c H2O H2O => h c H+ + ind3ac c Indole 3 acetate C10H8NO2 + nh3 c Ammonia in the cytosol. h2o c+iad c→h c+ind3ac c+nh3 c, encoded by NP_215598 or NP_214742 or YP_177932 or NP_217650.
- murein5p5p p Two linked disacharide pentapeptide murein units (uncrosslinked, middle of chain) => alaala p D-Alanyl-D-alanine + murein5px3p p Two disacharide linked murein units, pentapeptide corsslinked tripeptide (A2pm->A2pm) (middle of chain) in the periplasm. murein5p5p p→alaala p+murein5px3p p, encoded by NP_217351.
- murein5px3p p Two disacharide linked murein units, pentapeptide corsslinked tripeptide (A2pm->A2pm) (middle of chain) + h2o p H2O H2O => murein5p3p p Two linked disacharide pentapeptide and tripeptide murein units (uncrosslinked, middle of chain) in the periplasm. h2o p+murein5px3p p→murein5p3p p, encoded by NP_216370.
- maltpttre c Maltopentaosyltrehalose + h2o c H2O H2O => tre c Trehalose + maltpt c Maltopentaose in the cytosol. h2o c+maltpttre c→maltpt c+tre c, encoded by NP_216060.
- imp c IMP C10H11N4O8P + asp L c L-Aspartate + gtp c GTP C10H12N5O14P3 => pi c Phosphate + gdp c GDP C10H12N5O11P2 + 2 h c H+ + dcamp c N6-(1,2-Dicarboxyethyl)-AMP in the cytosol. asp L c+gtp c+imp c→dcamp c+gdp c+2.0h c+pi c (EC 6.3.4.4), encoded by NP_218418.
- mmcoa R c (R)-Methylmalonyl-CoA <=> mmcoa S c (S)-Methylmalonyl-CoA in the cytosol. mmcoa R c⇌mmcoa S c (EC 5.1.99.1), encoded by NP_216933.
- 5oxpro c 5-Oxoproline + atp c ATP C10H12N5O13P3 + 2 h2o c H2O H2O => pi c Phosphate + adp c ADP C10H12N5O10P2 + h c H+ + glu L c L-Glutamate in the cytosol. atp c+2.0h2o c+5oxpro c→adp c+glu L c+h c+pi c (EC 3.5.2.9), encoded by NP_216978.
- udpsq c UDP-6-sulfoquinovose + 12dgr181 c 1,2-Diacyl-sn-glycerol (dioctadec-11-enoyl, n-C18:1) + h2o c H2O H2O => h c H+ + sqdg181 c Sulfoquinovosyldiacylglycerol (n-C18 1) + udp c UDP C9H11N2O12P2 in the cytosol. 12dgr181 c+h2o c+udpsq c→h c+udp c+sqdg181 c, encoded by NP_216032.
- trnaser c TRNA(Ser) + ser L c L-Serine + atp c ATP C10H12N5O13P3 => amp c AMP C10H12N5O7P + sertrna c L-Seryl-tRNA(Ser) + ppi c Diphosphate in the cytosol. atp c+ser L c+trnaser c→amp c+ppi c+sertrna c (EC 6.1.1.11), encoded by YP_177813.
- h2o c H2O H2O + gtp c GTP C10H12N5O14P3 => ppi c Diphosphate + cpmp c Cyclic pyranopterin monophosphate in the cytosol. gtp c+h2o c→cpmp c+ppi c (EC 4.1.99.18), encoded by NP_217834 and NP_216491 and NP_218021 and NP_218183 and NP_215962.
- 12dgr183 9 12 15 c 1,2-Diacyl-sn-glycerol (dioctadec-9-12-15-trienoyl, n-C18 3) + udpsq c UDP-6-sulfoquinovose + h2o c H2O H2O => h c H+ + udp c UDP C9H11N2O12P2 + sqdg183 9 12 15 c Sulfoquinovosyldiacylglycerol (n-C18 3) in the cytosol. h2o c+12dgr183 9 12 15 c+udpsq c→h c+udp c+sqdg183 9 12 15 c, encoded by NP_216032.
- trnaphe c TRNA(Phe) + phe L c L-Phenylalanine + atp c ATP C10H12N5O13P3 => amp c AMP C10H12N5O7P + phetrna c L-Phenylalanyl-tRNA(Phe) + ppi c Diphosphate in the cytosol. atp c+phe L c+trnaphe c→amp c+phetrna c+ppi c (EC 6.1.1.20), encoded by NP_216986 and NP_216394.
- adprib c ADPribose C15H21N5O14P2 + h2o c H2O H2O => amp c AMP C10H12N5O7P + r5p c Alpha-D-Ribose 5-phosphate + 2 h c H+ in the cytosol. adprib c+h2o c→amp c+2.0h c+r5p c (EC 3.6.1.13), encoded by NP_217448.
- udpsq c UDP-6-sulfoquinovose + 12dgr180 c 1,2-Diacyl-sn-glycerol (dioctadecanoyl, n-C18:0) + h2o c H2O H2O => h c H+ + udp c UDP C9H11N2O12P2 + sqdg180 c Sulfoquinovosyldiacylglycerol (n-C18 0) in the cytosol. 12dgr180 c+h2o c+udpsq c→h c+udp c+sqdg180 c, encoded by NP_216032.
- 3 h2o c H2O H2O + gtp c GTP C10H12N5O14P3 => for c Formate + 2 h c H+ + ppi c Diphosphate + 25drapp c 2,5-Diamino-6-(ribosylamino)-4-(3H)-pyrimidinone 5'-phosphate in the cytosol. gtp c+3.0h2o c→25drapp c+for c+2.0h c+ppi c (EC 3.5.4.25), encoded by NP_215411 or NP_215917.
- 2mm c 2-Methylmaleate + h2o c H2O H2O => 2mm R c (R)-2-Methylmalate in the cytosol. h2o c+2mm c→2mm R c, encoded by NP_215817 and NP_216406.
- uamr c UDP-N-acetylmuramate + LalaDgluMdap c L-alanine-D-glutamate-meso-2,6-diaminoheptanedioate + atp c ATP C10H12N5O13P3 => pi c Phosphate + adp c ADP C10H12N5O10P2 + h c H+ + ugmd c UDP-N-acetylmuramoyl-L-alanyl-D-gamma-glutamyl-meso-2,6-diaminopimelate in the cytosol. LalaDgluMdap c+atp c+uamr c→adp c+h c+pi c+ugmd c, encoded by NP_217155.
- tdecoa c Tetradecenoyl-CoA (n-C14:1CoA) => td2coa c Trans-Tetradec-2-enoyl-CoA in the cytosol. tdecoa c→td2coa c (EC 5.3.3.8), encoded by YP_177661 or NP_214701 or NP_215390 or NP_217983 or NP_218010 or YP_177800 or NP_217736 or NP_215197 or NP_216190 or NP_214607 or YP_177941 or NP_216115 or YP_177758 or NP_215530 or NP_216527.
- gdp c GDP C10H12N5O11P2 + atp c ATP C10H12N5O13P3 => amp c AMP C10H12N5O7P + ppgpp c Guanosine 3',5'-bis(diphosphate) + h c H+ in the cytosol. atp c+gdp c→amp c+h c+ppgpp c (EC 2.7.6.5), encoded by NP_218307.
- acorn c N2-Acetyl-L-ornithine + h2o c H2O H2O => ac c Acetate + orn c Ornithine in the cytosol. acorn c+h2o c→ac c+orn c (EC 3.5.1.14, 3.5.1.16), encoded by NP_215842.
- 2dr5p c 2-Deoxy-D-ribose 5-phosphate => acald c Acetaldehyde + g3p c Glyceraldehyde 3-phosphate in the cytosol. 2dr5p c→acald c+g3p c (EC 4.1.2.4), encoded by NP_215634.
- ser L c L-Serine => pyr c Pyruvate + nh4 c Ammonium in the cytosol. ser L c→nh4 c+pyr c (EC 4.3.1.15, 4.3.1.19, 4.3.1.17), encoded by NP_214928.
- maltttrtre c Maltotetraosyltrehalose + h2o c H2O H2O => maltttr c Maltotetraose + tre c Trehalose in the cytosol. h2o c+maltttrtre c→maltttr c+tre c, encoded by NP_216060.
- ncam c Nicotinamide + h2o c H2O H2O => nac c Nicotinate + nh4 c Ammonium in the cytosol. h2o c+ncam c→nac c+nh4 c (EC 3.5.1.19), encoded by NP_215326.
- pad_c_2 Phenylacetamide C8H9NO + h2o c H2O H2O => h c H+ + pac c Phenylacetic acid + nh3 c Ammonia in the cytosol. h2o c+pad c→h c+pac c+nh3 c, encoded by NP_215598 or NP_214742 or YP_177932 or NP_217650.
- 2dda7p c 2-Dehydro-3-deoxy-D-arabino-heptonate 7-phosphate => pi c Phosphate + 3dhq c 3-Dehydroquinate in the cytosol. 2dda7p c→3dhq c+pi c (EC 4.2.3.4), encoded by NP_216969.
- 3dhq c 3-Dehydroquinate => 3dhsk c 3-Dehydroshikimate + h2o c H2O H2O in the cytosol. 3dhq c→3dhsk c+h2o c (EC 4.2.1.10), encoded by NP_217354.
- udpsq c UDP-6-sulfoquinovose + 12dgr160 c 1,2-Diacyl-sn-glycerol (dihexadecanoyl, n-C16:0) => h c H+ + udp c UDP C9H11N2O12P2 + sqdg160 c Sulfoquinovosyldiacylglycerol (n-C16 0) in the cytosol. 12dgr160 c+udpsq c→h c+udp c+sqdg160 c, encoded by NP_216032.
- adp c ADP C10H12N5O10P2 + ppap c Propanoyl phosphate <=> ppa c Propionate (n-C3:0) + atp c ATP C10H12N5O13P3 in the cytosol. adp c+ppap c⇌atp c+ppa c (EC 2.7.2.15), encoded by NP_215963.
- leu L c L-Leucine + trnaleu c TRNA(Leu) + atp c ATP C10H12N5O13P3 => amp c AMP C10H12N5O7P + leutrna c L-Leucyl-tRNA(Leu) + ppi c Diphosphate in the cytosol. atp c+leu L c+trnaleu c→amp c+leutrna c+ppi c (EC 6.1.1.4), encoded by NP_216636.
- murein3px3p p Two disacharide linked murein units, tripeptide crosslinked tripeptide (A2pm->A2pm) (middle of chain) + h2o p H2O H2O => murein3p3p p Two linked disacharide tripeptide murein units (uncrosslinked, middle of chain) in the periplasm. h2o p+murein3px3p p→murein3p3p p, encoded by NP_216370.
- asp L c L-Aspartate + o2 c O2 O2 => h2o2 c Hydrogen peroxide + h c H+ + iasp c Iminoaspartate in the cytosol. asp L c+o2 c→h c+h2o2 c+iasp c (EC 1.4.3.16), encoded by NP_217238 or NP_217592 or NP_216767 or NP_217694.
- udpsq c UDP-6-sulfoquinovose + 12dgr1619Z160 c 1,2-Diacyl-sn-glycerol(16:1(9Z)/16:0) => sqdg1619Z160 c Sulfoquinovosyl diacylglycerol(16:1(9Z)/16:0) + h c H+ + udp c UDP C9H11N2O12P2 in the cytosol. udpsq c+12dgr1619Z160 c→h c+udp c+sqdg1619Z160 c, encoded by NP_216032.
- fru c D-Fructose + atp c ATP C10H12N5O13P3 => adp c ADP C10H12N5O10P2 + h c H+ + f6p c D-Fructose 6-phosphate in the cytosol. atp c+fru c→adp c+f6p c+h c (EC 2.7.1.1, 2.7.1.4), encoded by NP_217415.
- uamr c UDP-N-acetylmuramate + LalaDgluMdapDala c L-alanine-D-glutamate-meso-2,6-diaminoheptanedioate-D-alanine + atp c ATP C10H12N5O13P3 => pi c Phosphate + adp c ADP C10H12N5O10P2 + h c H+ + um4p c UDP-N-acetylmuramoyl-L-alanyl-D-gamma-glutamyl-meso-2,6-diaminopimelate-D-alanine in the cytosol. LalaDgluMdapDala c+atp c+uamr c→adp c+h c+pi c+um4p c, encoded by NP_217155.
- 2mm c 2-Methylmaleate + h2o c H2O H2O <=> e3mmal c D-erythro-3-Methylmalate in the cytosol. h2o c+2mm c⇌e3mmal c, encoded by NP_215817 and NP_216406.
- 26dap LL c LL-2,6-Diaminoheptanedioate <=> 26dap M c Meso-2,6-Diaminoheptanedioate in the cytosol. 26dap LL c⇌26dap M c (EC 5.1.1.7), encoded by YP_177681.
- udcpp c Undecaprenyl phosphate + udpLa4fn c Uridine 5''-diphospho-{beta}-4-deoxy-4-formamido-L-arabinose => uLa4fn c Undecaprenyl phosphate-4-amino-4-formyl-L-arabinose + udp c UDP C9H11N2O12P2 in the cytosol. udcpp c+udpLa4fn c→uLa4fn c+udp c, encoded by NP_214570.
- thr L c L-Threonine => 2obut c 2-Oxobutanoate + nh4 c Ammonium in the cytosol. thr L c→2obut c+nh4 c (EC 4.3.1.19), encoded by NP_214928.
- 4 ppbng c Porphobilinogen + h2o c H2O H2O => 4 h c H+ + hmbil c Hydroxymethylbilane + 4 nh3 c Ammonia in the cytosol. h2o c+4.0ppbng c→4.0h c+hmbil c+4.0nh3 c, encoded by NP_215162.
- uaagmda c Undecaprenyl-diphospho-N-acetylmuramoyl-(N-acetylglucosamine)-L-ala-D-glu-meso-2,6-diaminopimeloyl-D-ala-D-ala => h c H+ + e11 c Peptidoglycan + udcpdp c Undecaprenyl diphosphate in the cytosol. uaagmda c→h c+udcpdp c+e11 c, encoded by NP_217351.
- thr L c L-Threonine + atp c ATP C10H12N5O13P3 + trnathr c TRNA(Thr) => amp c AMP C10H12N5O7P + ppi c Diphosphate + thrtrna c L-Threonyl-tRNA(Thr) in the cytosol. atp c+thr L c+trnathr c→amp c+ppi c+thrtrna c (EC 6.1.1.3), encoded by NP_216568.
- phom c O-Phospho-L-homoserine + h2o c H2O H2O => pi c Phosphate + thr L c L-Threonine in the cytosol. h2o c+phom c→pi c+thr L c (EC 4.2.3.1), encoded by NP_217530.
- pnto R c (R)-Pantothenate + atp c ATP C10H12N5O13P3 => adp c ADP C10H12N5O10P2 + h c H+ + 4ppan c D-4'-Phosphopantothenate in the cytosol. atp c+pnto R c→4ppan c+adp c+h c (EC 2.7.1.33), encoded by NP_216914.
- 4 ppbng c Porphobilinogen + h2o c H2O H2O => hmbil c Hydroxymethylbilane + 4 nh4 c Ammonium in the cytosol. h2o c+4.0ppbng c→hmbil c+4.0nh4 c (EC 4.3.1.8, 2.5.1.61), encoded by NP_215162.